One subsystem of AGORA2 Staphylococcus aureus subsp aureus IS 250, a genome-scale metabolic model of Staphylococcus aureus subsp aureus IS 250, version 2.01: 4 reactions and 2 genes.

- 4-Aminobutanal + H2O + NAD+ => 4-Aminobutanoate + 2 H+ + NADH in the cytosol. Aminobutyraldehyde Dehydrogenase (EC 1.2.1.-, 1.2.1.19, 1.2.1.3), encoded by IS250_RS06685. Rhea 19108; KEGG R02549; MetaNetX MNXR95191.
- 4-Aminobutanal + H2O + NADP+ <=> 4-Aminobutanoate + 2 H+ + NADPH in the cytosol. 4-Aminobutyraldehyde:nad[c]+ oxidoreductase (EC 1.2.1.3), encoded by IS250_RS06685. MetaNetX MNXR14923.
- L-aspartate + H+ => beta-alanine + CO2 in the cytosol. Aspartate 1-Decarboxylase (EC 4.1.1.11, 4.1.1.15), encoded by 904789.3.1154.peg. Rhea 19500; KEGG R00489; MetaNetX MNXR96077.
- beta-Aminopropion aldehyde + H2O + NAD+ => beta-alanine + 2 H+ + NADH in the cytosol. Beta-Aminopropion Aldehyde:NAD+ Oxidoreductase, encoded by IS250_RS06685. MetaNetX MNXR95891.

Genes: IS250_RS06685, 904789.3.1154.peg

Subsystem: Beta-alanine metabolism